A KEGG organism pathway
Organism: Enterobacter roggenkampii 35734 (Prokaryotes > Bacteria > Enterobacteria > Enterobacter)
The steps and any description are KEGG's general ones. This genome's genes are matched to them by orthology.

## Reaction sequence 1
(1) L-Aspartate => 4-Phospho-L-aspartate. ATP + L-Aspartate <=> ADP + 4-Phospho-L-aspartate (R00480, EC 2.7.2.4). Catalysed by aspartate kinase: LI67_002180; bifunctional aspartokinase / homoserine dehydrogenase 1: thrA (LI67_004300); bifunctional aspartokinase / homoserine dehydrogenase 2: metL (LI67_023795).
(2) 4-Phospho-L-aspartate => L-Aspartate 4-semialdehyde. L-Aspartate 4-semialdehyde + Orthophosphate + NADP+ <=> 4-Phospho-L-aspartate + NADPH + H+ (R02291, EC 1.2.1.11). Catalysed by aspartate-semialdehyde dehydrogenase: LI67_022665.
(3) L-Aspartate 4-semialdehyde <=> L-Homoserine. L-Homoserine + NAD+ <=> L-Aspartate 4-semialdehyde + NADH + H+ (R01773, EC 1.1.1.3). Catalysed by bifunctional aspartokinase / homoserine dehydrogenase 1: thrA; bifunctional aspartokinase / homoserine dehydrogenase 2: metL. Alternatively: L-Homoserine + NADP+ <=> L-Aspartate 4-semialdehyde + NADPH + H+ (R01775, EC 1.1.1.3). Catalysed by bifunctional aspartokinase / homoserine dehydrogenase 1: thrA; bifunctional aspartokinase / homoserine dehydrogenase 2: metL.
(4) L-Homoserine => O-Phospho-L-homoserine. ATP + L-Homoserine <=> ADP + O-Phospho-L-homoserine (R01771, EC 2.7.1.39). Catalysed by homoserine kinase: LI67_004305.
(5) O-Phospho-L-homoserine => L-Threonine. O-Phospho-L-homoserine + H2O <=> L-Threonine + Orthophosphate (R01466, EC 4.2.3.1). Catalysed by threonine synthase: LI67_004310.

## Reaction sequence 2
(1) 3-Phospho-D-glycerate <=> 3-Phosphonooxypyruvate. 3-Phospho-D-glycerate + NAD+ <=> 3-Phosphonooxypyruvate + NADH + H+ (R01513, EC 1.1.1.95). Catalysed by D-3-phosphoglycerate dehydrogenase / 2-oxoglutarate reductase: LI67_019615, LI67_022895.
(2) 3-Phosphonooxypyruvate <=> O-Phospho-L-serine. O-Phospho-L-serine + 2-Oxoglutarate <=> 3-Phosphonooxypyruvate + L-Glutamate (R04173, EC 2.6.1.52). Catalysed by phosphoserine aminotransferase: LI67_008370.
(3) O-Phospho-L-serine => L-Serine. O-Phospho-L-serine + H2O <=> L-Serine + Orthophosphate (R00582, EC 3.1.3.3). Catalysed by phosphoserine phosphatase: serB (LI67_004230).

## Reaction sequence 3
(1) Choline => Betaine aldehyde. Choline + Acceptor <=> Betaine aldehyde + Reduced acceptor (R01025, EC 1.1.99.1). Catalysed by choline dehydrogenase: LI67_006670.
(2) Betaine aldehyde => Betaine. Betaine aldehyde + NAD+ + H2O <=> Betaine + NADH + 2 H+ (R02565, EC 1.2.1.8). Catalysed by betaine-aldehyde dehydrogenase: LI67_006675. Alternatively: Betaine aldehyde + NADP+ + H2O <=> Betaine + NADPH + 2 H+ (R02566, EC 1.2.1.8). Catalysed by betaine-aldehyde dehydrogenase: LI67_006675.

## Reaction sequence 4
(1) Glycine + Lipoylprotein <=> [Protein]-S8-aminomethyldihydrolipoyllysine + CO2 (R03425, EC 1.4.4.2). Catalysed by glycine cleavage system P protein (glycine dehydrogenase): LI67_019570.
(2) [Protein]-S8-aminomethyldihydrolipoyllysine + Tetrahydrofolate <=> Dihydrolipoylprotein + 5,10-Methylenetetrahydrofolate + Ammonia (R04125, EC 2.1.2.10). Catalysed by glycine cleavage system T protein (aminomethyltransferase): gcvT (LI67_019580).
(3) Dihydrolipoylprotein => Lipoylprotein. Dihydrolipoylprotein + NAD+ <=> Lipoylprotein + NADH + H+ (R03815, EC 1.8.1.4). Catalysed by dihydrolipoyl dehydrogenase: LI67_004780.
(4) From the substrate of step 2: Glycine + Tetrahydrofolate => Ammonia + 5,10-Methylenetetrahydrofolate. Glycine + Tetrahydrofolate + NAD+ <=> 5,10-Methylenetetrahydrofolate + Ammonia + CO2 + NADH + H+ (R01221, EC 1.4.1.27). Catalysed by glycine cleavage system P protein (glycine dehydrogenase): LI67_019570; dihydrolipoyl dehydrogenase: LI67_004780; glycine cleavage system T protein (aminomethyltransferase): gcvT; glycine cleavage system H protein: LI67_019575.

## Further reactions
  L-Aspartate 4-semialdehyde => L-2,4-Diaminobutanoate. L-Glutamate + L-Aspartate 4-semialdehyde <=> 2-Oxoglutarate + L-2,4-Diaminobutanoate (R06977, EC 2.6.1.76). Catalysed by diaminobutyrate-2-oxoglutarate transaminase: LI67_015975.
  Glycine <=> L-Serine. 5,10-Methylenetetrahydrofolate + Glycine + H2O <=> Tetrahydrofolate + L-Serine (R00945, EC 2.1.2.1). Catalysed by glycine hydroxymethyltransferase: LI67_018005.
  L-Serine => Pyruvate. L-Serine <=> Pyruvate + Ammonia (R00220, EC 4.3.1.17, 4.3.1.19). Catalysed by L-serine dehydratase: LI67_012555, LI67_019190; threonine dehydratase: LI67_021115, LI67_023605.
  L-Serine + L-Homocysteine => L-Cystathionine. L-Serine + L-Homocysteine <=> L-Cystathionine + H2O (R01290, EC 4.2.1.22). Catalysed by cystathionine beta-synthase: LI67_010435.
  L-2,4-Diaminobutanoate => 1,3-Diaminopropane. L-2,4-Diaminobutanoate <=> 1,3-Diaminopropane + CO2 (R07650, EC 4.1.1.86). Catalysed by L-2,4-diaminobutyrate decarboxylase: LI67_015980.
  L-Threonine <=> Glycine. L-Threonine <=> Glycine + Acetaldehyde (R00751, EC 4.1.2.48). Catalysed by threonine aldolase: LI67_008200.
  Glycine <=> L-2-Amino-3-oxobutanoic acid. Acetyl-CoA + Glycine <=> CoA + L-2-Amino-3-oxobutanoic acid (R00371, EC 2.3.1.29). Catalysed by glycine C-acetyltransferase: LI67_001530.
  Aminoacetone => Methylglyoxal. Aminoacetone + H2O + Oxygen <=> Methylglyoxal + Ammonia + Hydrogen peroxide (R02529, EC 1.4.3.21). Catalysed by primary-amine oxidase: tynA (LI67_015505).
  Glycine <=> L-Allothreonine. L-Allothreonine <=> Glycine + Acetaldehyde (R06171, EC 4.1.2.48). Catalysed by threonine aldolase: LI67_008200.
  L-Allothreonine => L-2-Amino-3-oxobutanoic acid. L-Allothreonine + NADP+ <=> L-2-Amino-3-oxobutanoic acid + NADPH + H+ (R10851, EC 1.1.1.381). Catalysed by 3-hydroxy acid dehydrogenase / malonic semialdehyde reductase: LI67_015590.
  L-Threonine => 2-Oxobutanoate. L-Threonine <=> 2-Oxobutanoate + Ammonia (R00996, EC 4.3.1.19). Catalysed by threonine dehydratase: LI67_021115, LI67_023605.
  L-Threonine => L-2-Amino-3-oxobutanoic acid. L-Threonine + NAD+ <=> L-2-Amino-3-oxobutanoic acid + NADH + H+ (R01465, EC 1.1.1.103). Catalysed by threonine 3-dehydrogenase: tdh (LI67_001535).
  L-Serine <=> D-Serine (R00589, EC 5.1.1.10). Catalysed by amino-acid racemase: LI67_019375.
  D-Serine <=> Pyruvate. D-Serine <=> Pyruvate + Ammonia (R00221, EC 4.3.1.18). Catalysed by D-serine dehydratase: LI67_001000.
  L-Serine => L-Cysteine. L-Serine + Hydrogen sulfide <=> L-Cysteine + H2O (R00891, EC 4.2.1.22). Catalysed by cystathionine beta-synthase: LI67_010435.
  L-Serine => Phosphatidylserine. CDP-diacylglycerol + L-Serine <=> CMP + Phosphatidylserine (R01800, EC 2.7.8.8). Catalysed by CDP-diacylglycerol---serine O-phosphatidyltransferase: pssA (LI67_018175).
  L-Serine => L-Tryptophan. L-Serine + Indoleglycerol phosphate <=> L-Tryptophan + D-Glyceraldehyde 3-phosphate + H2O (R02722, EC 4.2.1.20). Catalysed by tryptophan synthase alpha chain: LI67_013305; tryptophan synthase beta chain: LI67_013310.
  D-Glycerate <=> Hydroxypyruvate. D-Glycerate + NAD+ <=> Hydroxypyruvate + NADH + H+ (R01388, EC 1.1.1.81). Catalysed by glyoxylate/hydroxypyruvate/2-ketogluconate reductase: LI67_001830; glyoxylate/hydroxypyruvate reductase: ghrA (LI67_009340).
  D-Glycerate <=> Hydroxypyruvate. D-Glycerate + NADP+ <=> Hydroxypyruvate + NADPH + H+ (R01392, EC 1.1.1.79, 1.1.1.81). Catalysed by glyoxylate/hydroxypyruvate/2-ketogluconate reductase: LI67_001830; glyoxylate/hydroxypyruvate reductase: ghrA.
  D-Glycerate => 2-Phospho-D-glycerate. D-Glycerate + ATP <=> 2-Phospho-D-glycerate + ADP (R08572, EC 2.7.1.165). Catalysed by glycerate 2-kinase: LI67_019135.
  2-Phospho-D-glycerate <=> 3-Phospho-D-glycerate (R01518, EC 5.4.2.11, 5.4.2.12). Catalysed by 2,3-bisphosphoglycerate-dependent phosphoglycerate mutase: gpmA (LI67_007440); 2,3-bisphosphoglycerate-independent phosphoglycerate mutase: LI67_001555; 2,3-bisphosphoglycerate-dependent phosphoglycerate mutase: LI67_004275.

## Compounds on the reference map, across all species
CO2; Ammonia; Pyruvate; Glycine; Glyoxylate; L-Aspartate; L-Serine; L-Tryptophan; L-Cysteine; Tetrahydrofolate; 2-Oxobutanoate; Choline; 5,10-Methylenetetrahydrofolate; Hydroxypyruvate; L-Threonine; 3-Phospho-D-glycerate; Sarcosine; D-Glycerate; L-Homoserine; Creatine; 5-Aminolevulinate; L-Aspartate 4-semialdehyde; Methylglyoxal; Betaine aldehyde; Guanidinoacetate; 2-Phospho-D-glycerate; Betaine; D-Serine; 1,3-Diaminopropane; O-Phospho-L-serine; N,N-Dimethylglycine; O-Phospho-L-homoserine; [Protein]-S8-aminomethyldihydrolipoyllysine; Aminoacetone; Lipoylprotein; L-Cystathionine; Phosphatidylserine; Dihydrolipoylprotein; 4-Phospho-L-aspartate; (R)-1-Aminopropan-2-ol; 3-Phosphonooxypyruvate; L-2,4-Diaminobutanoate; L-2-Amino-3-oxobutanoic acid; L-Allothreonine; Ectoine; N(gamma)-Acetyldiaminobutyrate; 5-Hydroxyectoine; N(alpha)-Acetyl-L-2,4-diaminobutyrate; (2S,3S)-2-Acetamido-3-hydroxy-4-aminobutyrate; 4-Amino-L-allothreonine

The pathway described above: Glycine, serine and threonine metabolism - Enterobacter roggenkampii 35734
KEGG pathway ecls00260
Class: Metabolism > Amino acid metabolism

Serine is derived from 3-phospho-D-glycerate, an intermediate of glycolysis, and glycine is derived from serine. Threonine is an essential amino acid, which animals cannot synthesize. In bacteria and plants, threonine is derived from aspartate.

## Modules complete in this genome
  Serine biosynthesis, glycerate-3P => serine (M00020)
  Threonine biosynthesis, aspartate => homoserine => threonine (M00018)
  Betaine biosynthesis, choline => betaine (M00555)
  Glycine cleavage system (M00621)

## Related pathways
  Glycolysis / Gluconeogenesis; Citrate cycle (TCA cycle); Purine metabolism; Alanine, aspartate and glutamate metabolism; Cysteine and methionine metabolism; Valine, leucine and isoleucine biosynthesis; Lysine biosynthesis; Arginine and proline metabolism; Cyanoamino acid metabolism; D-Amino acid metabolism; Glycerophospholipid metabolism; Sphingolipid metabolism; Pyruvate metabolism; Glyoxylate and dicarboxylate metabolism; Propanoate metabolism; Methane metabolism; Porphyrin metabolism; Sulfur metabolism
